Transport, periplasmatic in Salmonella enterica subsp enterica serovar Montevideo str 366867 (part 4 of 6)
Subsystem of AGORA2 Salmonella enterica subsp enterica serovar Montevideo str 366867, a genome-scale metabolic model of Salmonella enterica subsp enterica serovar Montevideo str 366867, version 2.01. It holds 1077 reactions.

536. Glycyl-L-asparagine transport via ABC system, periplasmatic (GLYASNabcpp)
   ATP [cytosol] + Glycyl-L-asparagine [periplasm] + Water [cytosol] => ADP [cytosol] + Glycyl-L-asparagine [cytosol] + proton [cytosol] + hydrogenphosphate [cytosol]

537. Glycyl-L-aspartate diffusion extracellular to periplasm (GLYASPtex)
   Glycyl-L-aspartate [extracellular space] <=> Glycyl-L-aspartate [periplasm]

538. Glycyl-L-aspartate transport via ABC system, periplasmatic (GLYASPabcpp)
   ATP [cytosol] + Glycyl-L-aspartate [periplasm] + Water [cytosol] => ADP [cytosol] + Glycyl-L-aspartate [cytosol] + proton [cytosol] + hydrogenphosphate [cytosol]

539. glycine betaine diffusion extracellular to periplasm (GLYBtex)
   glycine betaine [extracellular space] <=> glycine betaine [periplasm]

540. Glycine betaine transport via ABC system, periplasmatic (GLYBabcpp)
   ATP [cytosol] + glycine betaine [periplasm] + Water [cytosol] => ADP [cytosol] + glycine betaine [cytosol] + proton [cytosol] + hydrogenphosphate [cytosol]

541. Glycerol 3-phosphate diffusion extracellular to periplasm (GLYC3Ptex)
   Glycerol 3-phosphate [extracellular space] <=> Glycerol 3-phosphate [periplasm]

542. sn-Glycerol 3-phosphate transport via ABC system, periplasmatic (GLYC3Pabcpp), EC 3.6.3.20
   ATP [cytosol] + Glycerol 3-phosphate [periplasm] + Water [cytosol] => ADP [cytosol] + Glycerol 3-phosphate [cytosol] + proton [cytosol] + hydrogenphosphate [cytosol]

543. glycerol-3-phosphate transport in via proton symport irreversible, periplasmatic (GLYC3Ptipp)
   Glycerol 3-phosphate [periplasm] + proton [periplasm] => Glycerol 3-phosphate [cytosol] + proton [cytosol]

544. Gly-Cys diffusion extracellular to periplasm (GLYCYStex)
   Gly-Cys [extracellular space] <=> Gly-Cys [periplasm]

545. Gly-Cys ABC transporter, periplasmatic (GLYCYSabcpp)
   ATP [cytosol] + Gly-Cys [periplasm] + Water [cytosol] => ADP [cytosol] + Gly-Cys [cytosol] + proton [cytosol] + hydrogenphosphate [cytosol]

546. Glycerol diffusion extracellular to periplasm (GLYCtex)
   Glycerol [extracellular space] <=> Glycerol [periplasm]

547. Glycerol Transport via Channel, periplasmatic (GLYCtpp)
   Glycerol [cytosol] <=> Glycerol [periplasm]

548. Glycyl-L-glutamine diffusion extracellular to periplasm (GLYGLNtex)
   Glycyl-L-glutamine [extracellular space] <=> Glycyl-L-glutamine [periplasm]

549. Glycyl-L-glutamine transport via ABC system, periplasmatic (GLYGLNabcpp)
   ATP [cytosol] + Glycyl-L-glutamine [periplasm] + Water [cytosol] => ADP [cytosol] + Glycyl-L-glutamine [cytosol] + proton [cytosol] + hydrogenphosphate [cytosol]

550. Glycyl-L-glutamate diffusion extracellular to periplasm (GLYGLUtex)
   Glycyl-L-glutamate [extracellular space] <=> Glycyl-L-glutamate [periplasm]

551. Glycyl-L-glutamate transport via ABC system, periplasmatic (GLYGLUabcpp)
   ATP [cytosol] + Glycyl-L-glutamate [periplasm] + Water [cytosol] => ADP [cytosol] + Glycyl-L-glutamate [cytosol] + proton [cytosol] + hydrogenphosphate [cytosol]

552. Glycylleucine diffusion extracellular to periplasm (GLYLEUtex)
   Glycylleucine [extracellular space] <=> Glycylleucine [periplasm]

553. Transport of Glycylleucine by the Apical Pept1 Amino Acid Transporters, periplasmatic (GLYLEUPEPT1tcpp)
   Glycylleucine [periplasm] + proton [periplasm] => Glycylleucine [cytosol] + proton [cytosol]

554. Glycyl-L-methionine diffusion extracellular to periplasm (GLYMETtex)
   Glycyl-L-methionine [extracellular space] <=> Glycyl-L-methionine [periplasm]

555. Glycyl-L-methionine transport via ABC system, periplasmatic (GLYMETabcpp)
   ATP [cytosol] + Glycyl-L-methionine [periplasm] + Water [cytosol] => ADP [cytosol] + Glycyl-L-methionine [cytosol] + proton [cytosol] + hydrogenphosphate [cytosol]

556. Glycylphenylalanine diffusion extracellular to periplasm (GLYPHEtex)
   Glycylphenylalanine [extracellular space] <=> Glycylphenylalanine [periplasm]

557. Glycyl-L-phenylalanine transport via ABC system, periplasmatic (GLYPHEabcpp)
   ATP [cytosol] + Glycylphenylalanine [periplasm] + Water [cytosol] => ADP [cytosol] + Glycylphenylalanine [cytosol] + proton [cytosol] + hydrogenphosphate [cytosol]

558. Glycylproline diffusion extracellular to periplasm (GLYPROtex)
   Glycylproline [extracellular space] <=> Glycylproline [periplasm]

559. Glycyl-L-proline transport via ABC system, periplasmatic (GLYPROabcpp)
   ATP [cytosol] + Glycylproline [periplasm] + Water [cytosol] => ADP [cytosol] + Glycylproline [cytosol] + proton [cytosol] + hydrogenphosphate [cytosol]

560. Glycyl-L-tyrosine diffusion extracellular to periplasm (GLYTYRtex)
   Glycyl-L-tyrosine [extracellular space] <=> Glycyl-L-tyrosine [periplasm]

561. Glycyl-L-tyrosine transport via ABC system, periplasmatic (GLYTYRabcpp)
   ATP [cytosol] + Glycyl-L-tyrosine [periplasm] + Water [cytosol] => ADP [cytosol] + Glycyl-L-tyrosine [cytosol] + proton [cytosol] + hydrogenphosphate [cytosol]

562. Glycine diffusion extracellular to periplasm (GLYtex)
   Glycine [extracellular space] <=> Glycine [periplasm]

563. Glycine Reversible Transport via Proton Symport, periplasmatic (GLYt2rpp)
   Glycine [periplasm] + proton [periplasm] <=> Glycine [cytosol] + proton [cytosol]

564. Gemfibrozil 1-O-Beta-Glucuronide diffusion extracellular to periplasm (GMFL_GLCtex)
   Gemfibrozil 1-O-Beta-Glucuronide [extracellular space] <=> Gemfibrozil 1-O-Beta-Glucuronide [periplasm]

565. Glucuronate transport in via proton symport Gemfibrozil 1-O-Beta-Glucuronide, periplasmatic (GMFL_GLCt2pp)
   Gemfibrozil 1-O-Beta-Glucuronide [periplasm] + proton [periplasm] => Gemfibrozil 1-O-Beta-Glucuronide [cytosol] + proton [cytosol]

566. M3 Glucuronide diffusion extracellular to periplasm (GMFL_MIII_GLCtex)
   M3 Glucuronide [extracellular space] <=> M3 Glucuronide [periplasm]

567. Glucuronate transport in via proton symport M3 Glucuronide, periplasmatic (GMFL_MIII_GLCt2pp)
   M3 Glucuronide [periplasm] + proton [periplasm] => M3 Glucuronide [cytosol] + proton [cytosol]

568. beta-glucuronidase reaction product export Gemfibrozil M3 (Benzoic Acid Metabolite), periplasmatic (GMFL_MIIItepp)
   Gemfibrozil M3 (Benzoic Acid Metabolite) [cytosol] => Gemfibrozil M3 (Benzoic Acid Metabolite) [periplasm]

569. Gemfibrozil M3 (Benzoic Acid Metabolite) diffusion extracellular to periplasm (GMFL_MIIItex)
   Gemfibrozil M3 (Benzoic Acid Metabolite) [extracellular space] <=> Gemfibrozil M3 (Benzoic Acid Metabolite) [periplasm]

570. M2 Glucuronide diffusion extracellular to periplasm (GMFL_MII_GLCtex)
   M2 Glucuronide [extracellular space] <=> M2 Glucuronide [periplasm]

571. Glucuronate transport in via proton symport M2 Glucuronide, periplasmatic (GMFL_MII_GLCt2pp)
   M2 Glucuronide [periplasm] + proton [periplasm] => M2 Glucuronide [cytosol] + proton [cytosol]

572. beta-glucuronidase reaction product export Gemfibrozil M2 (Benzyl Alcohol Metabolite), periplasmatic (GMFL_MIItepp)
   Gemfibrozil M2 (Benzyl Alcohol Metabolite) [cytosol] => Gemfibrozil M2 (Benzyl Alcohol Metabolite) [periplasm]

573. Gemfibrozil M2 (Benzyl Alcohol Metabolite) diffusion extracellular to periplasm (GMFL_MIItex)
   Gemfibrozil M2 (Benzyl Alcohol Metabolite) [extracellular space] <=> Gemfibrozil M2 (Benzyl Alcohol Metabolite) [periplasm]

574. M1 Glucuronide diffusion extracellular to periplasm (GMFL_MI_GLCtex)
   M1 Glucuronide [extracellular space] <=> M1 Glucuronide [periplasm]

575. Glucuronate transport in via proton symport M1 Glucuronide, periplasmatic (GMFL_MI_GLCt2pp)
   M1 Glucuronide [periplasm] + proton [periplasm] => M1 Glucuronide [cytosol] + proton [cytosol]

576. beta-glucuronidase reaction product export Gemfibrozil M1 (4-Ring Hydroxylated Metabolite), periplasmatic (GMFL_MItepp)
   Gemfibrozil M1 (4-Ring Hydroxylated Metabolite) [cytosol] => Gemfibrozil M1 (4-Ring Hydroxylated Metabolite) [periplasm]

577. Gemfibrozil M1 (4-Ring Hydroxylated Metabolite) diffusion extracellular to periplasm (GMFL_MItex)
   Gemfibrozil M1 (4-Ring Hydroxylated Metabolite) [extracellular space] <=> Gemfibrozil M1 (4-Ring Hydroxylated Metabolite) [periplasm]

578. beta-glucuronidase reaction product export Gemfibrozil, periplasmatic (GMFLtepp)
   Gemfibrozil [cytosol] => Gemfibrozil [periplasm]

579. Gemfibrozil diffusion extracellular to periplasm (GMFLtex)
   Gemfibrozil [extracellular space] <=> Gemfibrozil [periplasm]

580. Guanosine diffusion extracellular to periplasm (GSNtex)
   Guanosine [extracellular space] <=> Guanosine [periplasm]

581. Guanosine Transport in via Proton Symport Reversible, periplasmatic (GSNt2rpp)
   Guanosine [periplasm] + proton [periplasm] <=> Guanosine [cytosol] + proton [cytosol]

582. glucuronide-thiomethyl-acetaminophen conjugate diffusion extracellular to periplasm (GTACMPtex)
   glucuronide-thiomethyl-acetaminophen conjugate [extracellular space] <=> glucuronide-thiomethyl-acetaminophen conjugate [periplasm]

583. Glucuronate transport in via proton symport glucuronide-thiomethyl-acetaminophen conjugate, periplasmatic (GTACMPt2pp)
   glucuronide-thiomethyl-acetaminophen conjugate [periplasm] + proton [periplasm] => glucuronide-thiomethyl-acetaminophen conjugate [cytosol] + proton [cytosol]

584. Water diffusion extracellular to periplasm (H2Otex)
   Water [extracellular space] <=> Water [periplasm]

585. H2O Transport via Diffusion, periplasmatic (H2Otpp)
   Water [periplasm] <=> Water [cytosol]

586. Hydrogen sulfide diffusion extracellular to periplasm (H2Stex)
   Hydrogen sulfide [extracellular space] <=> Hydrogen sulfide [periplasm]

587. h2s transport (diffusion), periplasmatic (H2Stpp)
   Hydrogen sulfide [periplasm] <=> Hydrogen sulfide [cytosol]

588. Hexadecanoate (n-C16:0) diffusion extracellular to periplasm (HDCAtex)
   Hexadecanoate (n-C16:0) [extracellular space] <=> Hexadecanoate (n-C16:0) [periplasm]

589. Hexadecanoate transport via proton symport, periplasmatic (HDCAt2pp)
   proton [periplasm] + Hexadecanoate (n-C16:0) [periplasm] => proton [cytosol] + Hexadecanoate (n-C16:0) [cytosol]

590. Mercury (Hg+2) ABC transporter, periplasmatic (HG2abcpp)
   ATP [cytosol] + Water [cytosol] + Hg2+ [cytosol] => ADP [cytosol] + proton [cytosol] + Hg2+ [periplasm] + hydrogenphosphate [cytosol]

591. Hg2+ diffusion extracellular to periplasm (HG2tex)
   Hg2+ [extracellular space] <=> Hg2+ [periplasm]

592. L-histidine diffusion extracellular to periplasm (HIS_Ltex)
   L-histidine [extracellular space] <=> L-histidine [periplasm]

593. Transport of L-Histidine by Y+ Transporter, periplasmatic (HISCAT1pp)
   L-histidine [cytosol] <=> L-histidine [periplasm]

594. L-histidine transport via ABC system, periplasmatic (HISabcpp), EC 3.6.3.21
   ATP [cytosol] + Water [cytosol] + L-histidine [periplasm] => ADP [cytosol] + proton [cytosol] + L-histidine [cytosol] + hydrogenphosphate [cytosol]

595. L histidine transport in via proton symport, periplasmatic (HISt2pp)
   proton [periplasm] + L-histidine [periplasm] => proton [cytosol] + L-histidine [cytosol]

596. Hesperetin 3,7-Diglucuronide diffusion extracellular to periplasm (HST_37_DIGLCtex)
   Hesperetin 3,7-Diglucuronide [extracellular space] <=> Hesperetin 3,7-Diglucuronide [periplasm]

597. Glucuronate transport in via proton symport Hesperetin 3 7-Diglucuronide, periplasmatic (HST_37_DIGLCt2pp)
   proton [periplasm] + Hesperetin 3,7-Diglucuronide [periplasm] => proton [cytosol] + Hesperetin 3,7-Diglucuronide [cytosol]

598. Hesperetin 3-O-Glucuronide 7-Sulfate diffusion extracellular to periplasm (HST_3GLC_7Stex)
   Hesperetin 3-O-Glucuronide 7-Sulfate [extracellular space] <=> Hesperetin 3-O-Glucuronide 7-Sulfate [periplasm]

599. Glucuronate transport in via proton symport Hesperetin 3-O-Glucuronide 7-Sulfate, periplasmatic (HST_3GLC_7St2pp)
   proton [periplasm] + Hesperetin 3-O-Glucuronide 7-Sulfate [periplasm] => proton [cytosol] + Hesperetin 3-O-Glucuronide 7-Sulfate [cytosol]

600. Hesperetin 3-O-Glucuronide (Aglycone Of Hesperidin) diffusion extracellular to periplasm (HST_3_GLCtex)
   Hesperetin 3-O-Glucuronide (Aglycone Of Hesperidin) [extracellular space] <=> Hesperetin 3-O-Glucuronide (Aglycone Of Hesperidin) [periplasm]

601. Glucuronate transport in via proton symport Hesperetin 3-O-Glucuronide (Aglycone Of Hesperidin), periplasmatic (HST_3_GLCt2pp)
   proton [periplasm] + Hesperetin 3-O-Glucuronide (Aglycone Of Hesperidin) [periplasm] => proton [cytosol] + Hesperetin 3-O-Glucuronide (Aglycone Of Hesperidin) [cytosol]

602. beta-glucuronidase reaction product export Hesperetin 3-O-Glucuronide (Aglycone Of Hesperidin), periplasmatic (HST_3_GLCtepp)
   Hesperetin 3-O-Glucuronide (Aglycone Of Hesperidin) [cytosol] => Hesperetin 3-O-Glucuronide (Aglycone Of Hesperidin) [periplasm]

603. beta-glucuronidase reaction product export Hesperetin 3-O-Sulfate, periplasmatic (HST_3_Stepp)
   Hesperetin 3-O-Sulfate [cytosol] => Hesperetin 3-O-Sulfate [periplasm]

604. Hesperetin 3-O-Sulfate diffusion extracellular to periplasm (HST_3_Stex)
   Hesperetin 3-O-Sulfate [extracellular space] <=> Hesperetin 3-O-Sulfate [periplasm]

605. Hesperetin 7-O-Glucuronide 3-Sulfate diffusion extracellular to periplasm (HST_7GLC_3Stex)
   Hesperetin 7-O-Glucuronide 3-Sulfate [extracellular space] <=> Hesperetin 7-O-Glucuronide 3-Sulfate [periplasm]

606. Glucuronate transport in via proton symport Hesperetin 7-O-Glucuronide 3-Sulfate, periplasmatic (HST_7GLC_3St2pp)
   proton [periplasm] + Hesperetin 7-O-Glucuronide 3-Sulfate [periplasm] => proton [cytosol] + Hesperetin 7-O-Glucuronide 3-Sulfate [cytosol]

607. Hesperetin 7-O-Glucuronide (Aglycone Of Hesperidin) diffusion extracellular to periplasm (HST_7_GLCtex)
   Hesperetin 7-O-Glucuronide (Aglycone Of Hesperidin) [extracellular space] <=> Hesperetin 7-O-Glucuronide (Aglycone Of Hesperidin) [periplasm]

608. Glucuronate transport in via proton symport Hesperetin 7-O-Glucuronide (Aglycone Of Hesperidin), periplasmatic (HST_7_GLCt2pp)
   proton [periplasm] + Hesperetin 7-O-Glucuronide (Aglycone Of Hesperidin) [periplasm] => proton [cytosol] + Hesperetin 7-O-Glucuronide (Aglycone Of Hesperidin) [cytosol]

609. beta-glucuronidase reaction product export Hesperetin 7-O-Glucuronide (Aglycone Of Hesperidin), periplasmatic (HST_7_GLCtepp)
   Hesperetin 7-O-Glucuronide (Aglycone Of Hesperidin) [cytosol] => Hesperetin 7-O-Glucuronide (Aglycone Of Hesperidin) [periplasm]

610. beta-glucuronidase reaction product export Hesperetin 7-O-Sulfate, periplasmatic (HST_7_Stepp)
   Hesperetin 7-O-Sulfate [cytosol] => Hesperetin 7-O-Sulfate [periplasm]

611. Hesperetin 7-O-Sulfate diffusion extracellular to periplasm (HST_7_Stex)
   Hesperetin 7-O-Sulfate [extracellular space] <=> Hesperetin 7-O-Sulfate [periplasm]

612. beta-glucuronidase reaction product export Hesperetin, periplasmatic (HSTtepp)
   Hesperetin [cytosol] => Hesperetin [periplasm]

613. Hesperetin diffusion extracellular to periplasm (HSTtex)
   Hesperetin [extracellular space] <=> Hesperetin [periplasm]

614. Hypoxanthine diffusion extracellular to periplasm (HXANtex)
   Hypoxanthine [extracellular space] <=> Hypoxanthine [periplasm]

615. Hypoxanthine transport irreversible, periplasmatic (HYXNtipp)
   Hypoxanthine [periplasm] => Hypoxanthine [cytosol]

616. proton diffusion extracellular to periplasm (Htex)
   proton [extracellular space] <=> proton [periplasm]

617. ibuprofen acyl glucuronide diffusion extracellular to periplasm (IBUPGLUCtex)
   ibuprofen acyl glucuronide [extracellular space] <=> ibuprofen acyl glucuronide [periplasm]

618. Glucuronate transport in via proton symport ibuprofen acyl glucuronide, periplasmatic (IBUPGLUCt2pp)
   proton [periplasm] + ibuprofen acyl glucuronide [periplasm] => proton [cytosol] + ibuprofen acyl glucuronide [cytosol]

619. beta-glucuronidase reaction product export ibuprofen-S, periplasmatic (IBUP_Stepp)
   ibuprofen-S [cytosol] => ibuprofen-S [periplasm]

620. ibuprofen-S diffusion extracellular to periplasm (IBUP_Stex)
   ibuprofen-S [extracellular space] <=> ibuprofen-S [periplasm]

621. L-Idonate diffusion extracellular to periplasm (IDON_Ltex)
   L-Idonate [extracellular space] <=> L-Idonate [periplasm]

622. L-idonate transport via proton symport, reversible, periplasmatic (IDONt2rpp), EC 3.6.3
   proton [periplasm] + L-Idonate [periplasm] <=> proton [cytosol] + L-Idonate [cytosol]

623. L-isoleucine diffusion extracellular to periplasm (ILE_Ltex)
   L-isoleucine [extracellular space] <=> L-isoleucine [periplasm]

624. L-isoleucine transport via ABC system, periplasmatic (ILEabcpp)
   ATP [cytosol] + Water [cytosol] + L-isoleucine [periplasm] => ADP [cytosol] + proton [cytosol] + L-isoleucine [cytosol] + hydrogenphosphate [cytosol]

625. L-isoleucine reversible transport via proton symport, periplasmatic (ILEt2rpp)
   proton [periplasm] + L-isoleucine [periplasm] <=> proton [cytosol] + L-isoleucine [cytosol]

626. Indomethacin Glucuronide diffusion extracellular to periplasm (IMN_GLCtex)
   Indomethacin Glucuronide [extracellular space] <=> Indomethacin Glucuronide [periplasm]

627. Glucuronate transport in via proton symport Indomethacin Glucuronide, periplasmatic (IMN_GLCt2pp)
   proton [periplasm] + Indomethacin Glucuronide [periplasm] => proton [cytosol] + Indomethacin Glucuronide [cytosol]

628. beta-glucuronidase reaction product export Indomethacin, periplasmatic (IMNtepp)
   Indomethacin [cytosol] => Indomethacin [periplasm]

629. Indomethacin diffusion extracellular to periplasm (IMNtex)
   Indomethacin [extracellular space] <=> Indomethacin [periplasm]

630. myo-inositol diffusion extracellular to periplasm (INOSTtex)
   myo-inositol [extracellular space] <=> myo-inositol [periplasm]

631. Transport of Inositol via Proton Symport, periplasmatic (INSTt2rpp)
   proton [periplasm] + myo-inositol [periplasm] <=> proton [cytosol] + myo-inositol [cytosol]

632. Inosine diffusion extracellular to periplasm (INStex)
   Inosine [extracellular space] <=> Inosine [periplasm]

633. Inosine Transport in via Proton Symport, Reversible, periplasmatic (INSt2pp)
   proton [periplasm] + Inosine [periplasm] <=> proton [cytosol] + Inosine [cytosol]

634. Indanyl Glucuronide M1 diffusion extracellular to periplasm (INV_M1tex)
   Indanyl Glucuronide M1 [extracellular space] <=> Indanyl Glucuronide M1 [periplasm]

635. Glucuronate transport in via proton symport Indanyl Glucuronide M1, periplasmatic (INV_M1t2pp)
   proton [periplasm] + Indanyl Glucuronide M1 [periplasm] => proton [cytosol] + Indanyl Glucuronide M1 [cytosol]

636. beta-glucuronidase reaction product export Indinavir, periplasmatic (INVtepp)
   Indinavir [cytosol] => Indinavir [periplasm]

637. Indinavir diffusion extracellular to periplasm (INVtex)
   Indinavir [extracellular space] <=> Indinavir [periplasm]

638. Isosorbide 5-Mononitrate 2-Beta-D-Glucuronide diffusion extracellular to periplasm (ISOSORBIDE_5MN_GLCtex)
   Isosorbide 5-Mononitrate 2-Beta-D-Glucuronide [extracellular space] <=> Isosorbide 5-Mononitrate 2-Beta-D-Glucuronide [periplasm]

639. Glucuronate transport in via proton symport Isosorbide 5-Mononitrate 2-Beta-D-Glucuronide, periplasmatic (ISOSORBIDE_5MN_GLCt2pp)
   proton [periplasm] + Isosorbide 5-Mononitrate 2-Beta-D-Glucuronide [periplasm] => proton [cytosol] + Isosorbide 5-Mononitrate 2-Beta-D-Glucuronide [cytosol]

640. beta-glucuronidase reaction product export Isosorbide 5-Mononitrate, periplasmatic (ISOSORBIDE_5MNtepp)
   Isosorbide 5-Mononitrate [cytosol] => Isosorbide 5-Mononitrate [periplasm]

641. Isosorbide 5-Mononitrate  diffusion extracellular to periplasm (ISOSORBIDE_5MNtex)
   Isosorbide 5-Mononitrate [extracellular space] <=> Isosorbide 5-Mononitrate [periplasm]

642. Ketoprofen Glucuronide diffusion extracellular to periplasm (KPROFEN_GLCtex)
   Ketoprofen Glucuronide [extracellular space] <=> Ketoprofen Glucuronide [periplasm]

643. Glucuronate transport in via proton symport Ketoprofen Glucuronide, periplasmatic (KPROFEN_GLCt2pp)
   proton [periplasm] + Ketoprofen Glucuronide [periplasm] => proton [cytosol] + Ketoprofen Glucuronide [cytosol]

644. beta-glucuronidase reaction product export Ketoprofen (2-(3-Benzoylphenyl)Propionic Acid), periplasmatic (KPROFENtepp)
   Ketoprofen (2-(3-Benzoylphenyl)Propionic Acid) [cytosol] => Ketoprofen (2-(3-Benzoylphenyl)Propionic Acid) [periplasm]

645. Ketoprofen (2-(3-Benzoylphenyl)Propionic Acid) diffusion extracellular to periplasm (KPROFENtex)
   Ketoprofen (2-(3-Benzoylphenyl)Propionic Acid) [extracellular space] <=> Ketoprofen (2-(3-Benzoylphenyl)Propionic Acid) [periplasm]

646. potassium diffusion extracellular to periplasm (Ktex)
   potassium [extracellular space] <=> potassium [periplasm]

647. potassium transport via uniport reversible (facilitated diffusion), periplasmatic (Kt1rpp)
   potassium [periplasm] <=> potassium [cytosol]

648. potassium proton antiporter irreversible, periplasmatic (Kt3pp)
   proton [periplasm] + potassium [cytosol] => proton [cytosol] + potassium [periplasm]

649. D-lactate diffusion extracellular to periplasm (LAC_Dtex)
   D-lactate [extracellular space] <=> D-lactate [periplasm]

650. D-Lactate Transport via Proton Symport, periplasmatic (D_LACt2pp)
   proton [periplasm] + D-lactate [periplasm] <=> proton [cytosol] + D-lactate [cytosol]

651. L-lactate diffusion extracellular to periplasm (LAC_Ltex)
   L-lactate [extracellular space] <=> L-lactate [periplasm]

652. L-Lactate Reversible Transport via Proton Symport, periplasmatic (L_LACt2rpp)
   proton [periplasm] + L-lactate [periplasm] <=> proton [cytosol] + L-lactate [cytosol]

653. L-leucine diffusion extracellular to periplasm (LEU_Ltex)
   L-leucine [extracellular space] <=> L-leucine [periplasm]

654. L-leucine transport via ABC system, periplasmatic (LEUabcpp)
   ATP [cytosol] + Water [cytosol] + L-leucine [periplasm] => ADP [cytosol] + proton [cytosol] + L-leucine [cytosol] + hydrogenphosphate [cytosol]

655. L-leucine reversible transport via proton symport, periplasmatic (LEUt2rpp)
   proton [periplasm] + L-leucine [periplasm] <=> proton [cytosol] + L-leucine [cytosol]

656. beta-glucuronidase reaction product export Losartan-E3174/ losartan-M6, periplasmatic (LST4EXPtepp)
   Losartan-E3174/ losartan-M6 [cytosol] => Losartan-E3174/ losartan-M6 [periplasm]

657. Losartan-E3174/ losartan-M6 diffusion extracellular to periplasm (LST4EXPtex)
   Losartan-E3174/ losartan-M6 [extracellular space] <=> Losartan-E3174/ losartan-M6 [periplasm]

658. Losartan-N1-glucuronide diffusion extracellular to periplasm (LSTN1GLUCtex)
   Losartan-N1-glucuronide [extracellular space] <=> Losartan-N1-glucuronide [periplasm]

659. Glucuronate transport in via proton symport Losartan-N1-glucuronide, periplasmatic (LSTN1GLUCt2pp)
   proton [periplasm] + Losartan-N1-glucuronide [periplasm] => proton [cytosol] + Losartan-N1-glucuronide [cytosol]

660. Losartan-M4 (glucuronide derivative) diffusion extracellular to periplasm (LSTNM4tex)
   Losartan-M4 (glucuronide derivative) [extracellular space] <=> Losartan-M4 (glucuronide derivative) [periplasm]

661. Glucuronate transport in via proton symport Losartan-M4 (glucuronide derivative), periplasmatic (LSTNM4t2pp)
   proton [periplasm] + Losartan-M4 (glucuronide derivative) [periplasm] => proton [cytosol] + Losartan-M4 (glucuronide derivative) [cytosol]

662. Losartan-N2-glucuronide / Losartan-M7 diffusion extracellular to periplasm (LSTNM7tex)
   Losartan-N2-glucuronide / Losartan-M7 [extracellular space] <=> Losartan-N2-glucuronide / Losartan-M7 [periplasm]

663. Glucuronate transport in via proton symport Losartan-N2-glucuronide / Losartan-M7, periplasmatic (LSTNM7t2pp)
   proton [periplasm] + Losartan-N2-glucuronide / Losartan-M7 [periplasm] => proton [cytosol] + Losartan-N2-glucuronide / Losartan-M7 [cytosol]

664. beta-glucuronidase reaction product export Losartan, periplasmatic (LSTNtepp)
   Losartan [cytosol] => Losartan [periplasm]

665. Losartan diffusion extracellular to periplasm (LSTNtex)
   Losartan [extracellular space] <=> Losartan [periplasm]

666. Glycodeoxycholic Acid diffusion extracellular to periplasm (M01989tex)
   Glycodeoxycholic Acid [extracellular space] <=> Glycodeoxycholic Acid [periplasm]

667. Maltohexaose diffusion extracellular to periplasm (MALTHXtex)
   Maltohexaose [extracellular space] <=> Maltohexaose [periplasm]

668. maltohexaose transport via ABC system, periplasmatic (MALTHXabcpp)
   ATP [cytosol] + Water [cytosol] + Maltohexaose [periplasm] => ADP [cytosol] + proton [cytosol] + Maltohexaose [cytosol] + hydrogenphosphate [cytosol]

669. maltotriose diffusion extracellular to periplasm (MALTTRtex)
   maltotriose [extracellular space] <=> maltotriose [periplasm]

670. Maltotriose transport via ABC system, periplasmatic (MALTTRabcpp), EC 3.6.3
   ATP [cytosol] + Water [cytosol] + maltotriose [periplasm] => ADP [cytosol] + proton [cytosol] + maltotriose [cytosol] + hydrogenphosphate [cytosol]

671. Maltose diffusion extracellular to periplasm (MALTtex)
   Maltose [extracellular space] <=> Maltose [periplasm]

672. maltose transport via ABC system, periplasmatic (MALTabcpp), EC 3.6.3.19
   ATP [cytosol] + Water [cytosol] + Maltose [periplasm] => ADP [cytosol] + proton [cytosol] + Maltose [cytosol] + hydrogenphosphate [cytosol]

673. maltose transport via PEP:Pyr PTS, periplasmatic (MALTptspp)
   Maltose [periplasm] + Phosphoenolpyruvate [cytosol] => Maltose 6-phosphate [cytosol] + Pyruvate [cytosol]

674. (S)-malate(2-) diffusion extracellular to periplasm (MAL_Ltex)
   L-malate [extracellular space] <=> L-malate [periplasm]

675. na1[c]/malate symporter, periplasmatic (MALNAtpp)
   L-malate [periplasm] + Sodium [periplasm] <=> L-malate [cytosol] + Sodium [cytosol]

676. L-malate reversible transport via proton symport, periplasmatic (MALt2rpp)
   proton [periplasm] + L-malate [periplasm] <=> proton [cytosol] + L-malate [cytosol]

677. Malate transport via proton symport (2 H), periplasmatic (MALt2_2pp)
   2 proton [periplasm] + L-malate [periplasm] => 2 proton [cytosol] + L-malate [cytosol]

678. D-Mannose 6-phosphate diffusion extracellular to periplasm (MAN6Ptex)
   D-Mannose 6-phosphate [extracellular space] <=> D-Mannose 6-phosphate [periplasm]

679. Mannose-6-phosphate transport via phosphate antiport, periplasmatic (MAN6Pt6_2pp)
   D-Mannose 6-phosphate [periplasm] + 2 hydrogenphosphate [cytosol] => D-Mannose 6-phosphate [cytosol] + 2 hydrogenphosphate [periplasm]

680. mannotriose (beta-1,4) diffusion extracellular to periplasm (MANTRtex)
   mannotriose (beta-1,4) [extracellular space] <=> mannotriose (beta-1,4) [periplasm]

681. mannotriose transport via ABC transporter, periplasmatic (MANTRabcpp)
   ATP [cytosol] + Water [cytosol] + mannotriose (beta-1,4) [periplasm] => ADP [cytosol] + proton [cytosol] + mannotriose (beta-1,4) [cytosol] + hydrogenphosphate [cytosol]

682. D-Mannose diffusion extracellular to periplasm (MANtex)
   D-Mannose [extracellular space] <=> D-Mannose [periplasm]

683. mannose transport via ABC transporter, periplasmatic (MANabcpp)
   ATP [cytosol] + Water [cytosol] + D-Mannose [periplasm] => ADP [cytosol] + proton [cytosol] + D-Mannose [cytosol] + hydrogenphosphate [cytosol]

684. D-mannose transport via PEP:Pyr PTS, periplasmatic (MANptspp)
   D-Mannose [periplasm] + Phosphoenolpyruvate [cytosol] => D-Mannose 6-phosphate [cytosol] + Pyruvate [cytosol]

685. Midazolam-Glucuronide diffusion extracellular to periplasm (MDZGLCtex)
   Midazolam-Glucuronide [extracellular space] <=> Midazolam-Glucuronide [periplasm]

686. Glucuronate transport in via proton symport Midazolam-glucuronide, periplasmatic (MDZGLCt2pp)
   proton [periplasm] + Midazolam-Glucuronide [periplasm] => proton [cytosol] + Midazolam-Glucuronide [cytosol]

687. Midazolam Glucuronide diffusion extracellular to periplasm (MDZ_GLCtex)
   Midazolam Glucuronide [extracellular space] <=> Midazolam Glucuronide [periplasm]

688. Glucuronate transport in via proton symport Midazolam Glucuronide, periplasmatic (MDZ_GLCt2pp)
   proton [periplasm] + Midazolam Glucuronide [periplasm] => proton [cytosol] + Midazolam Glucuronide [cytosol]

689. beta-glucuronidase reaction product export Midazolam, periplasmatic (MDZtepp)
   Midazolam [cytosol] => Midazolam [periplasm]

690. Midazolam diffusion extracellular to periplasm (MDZtex)
   Midazolam [extracellular space] <=> Midazolam [periplasm]

691. Melibiose diffusion extracellular to periplasm (MELIBtex)
   Melibiose [extracellular space] <=> Melibiose [periplasm]

692. melibiose transport via ABC system (import), periplasmatic (MELIBabcpp)
   ATP [cytosol] + Water [cytosol] + Melibiose [periplasm] => ADP [cytosol] + proton [cytosol] + Melibiose [cytosol] + hydrogenphosphate [cytosol]

693. Melibiose transport in via symport, reversible, periplasmatic (MELIBt2rpp)
   proton [periplasm] + Melibiose [periplasm] <=> proton [cytosol] + Melibiose [cytosol]

694. methanol diffusion extracellular to periplasm (MEOHtex)
   methanol [extracellular space] <=> methanol [periplasm]

695. Methanol Diffusion, periplasmatic (MEOHt2pp)
   methanol [periplasm] <=> methanol [cytosol]

696. L-methionyl-L-alanine diffusion extracellular to periplasm (METALAtex)
   L-methionyl-L-alanine [extracellular space] <=> L-methionyl-L-alanine [periplasm]

697. L-methionyl-L-alanine transport via ABC system, periplasmatic (METALAabcpp)
   ATP [cytosol] + Water [cytosol] + L-methionyl-L-alanine [periplasm] => ADP [cytosol] + proton [cytosol] + L-methionyl-L-alanine [cytosol] + hydrogenphosphate [cytosol]

698. L-methionine-R-sulfoxide diffusion extracellular to periplasm (METSOX_R_Ltex)
   L-methionine-R-sulfoxide [extracellular space] <=> L-methionine-R-sulfoxide [periplasm]

699. L-methionine R-oxide transport via ABC system, periplasmatic (METSOX2abcpp)
   ATP [cytosol] + Water [cytosol] + L-methionine-R-sulfoxide [periplasm] => ADP [cytosol] + proton [cytosol] + L-methionine-R-sulfoxide [cytosol] + hydrogenphosphate [cytosol]

700. L-Methionine Sulfoxide diffusion extracellular to periplasm (METSOX_S_Ltex)
   L-Methionine Sulfoxide [extracellular space] <=> L-Methionine Sulfoxide [periplasm]

701. L-methionine S-oxide transport via ABC system, periplasmatic (METSOX1abcpp)
   ATP [cytosol] + Water [cytosol] + L-Methionine Sulfoxide [periplasm] => ADP [cytosol] + proton [cytosol] + L-Methionine Sulfoxide [cytosol] + hydrogenphosphate [cytosol]

702. D-Methionine diffusion extracellular to periplasm (MET_Dtex)
   D-Methionine [extracellular space] <=> D-Methionine [periplasm]

703. D-methionine transport via ABC system, periplasmatic (METDabcpp)
   ATP [cytosol] + Water [cytosol] + D-Methionine [periplasm] => ADP [cytosol] + proton [cytosol] + D-Methionine [cytosol] + hydrogenphosphate [cytosol]

704. L-methionine diffusion extracellular to periplasm (MET_Ltex)
   L-methionine [extracellular space] <=> L-methionine [periplasm]

705. L-methionine transport via ABC system, periplasmatic (METabcpp)
   ATP [cytosol] + Water [cytosol] + L-methionine [periplasm] => ADP [cytosol] + proton [cytosol] + L-methionine [cytosol] + hydrogenphosphate [cytosol]

706. magnesium diffusion extracellular to periplasm (MG2tex)
   magnesium [extracellular space] <=> magnesium [periplasm]

707. magnesium transport via ABC system, periplasmatic (MG2abcpp)
   ATP [cytosol] + Water [cytosol] + magnesium [periplasm] => ADP [cytosol] + proton [cytosol] + magnesium [cytosol] + hydrogenphosphate [cytosol]

708. magnesium transport in/out via permease (no H+), periplasmatic (MGt5pp)
   magnesium [cytosol] <=> magnesium [periplasm]

709. Misonidazole Glucuronide diffusion extracellular to periplasm (MISO_GLCtex)
   Misonidazole Glucuronide [extracellular space] <=> Misonidazole Glucuronide [periplasm]

710. Glucuronate transport in via proton symport Misonidazole Glucuronide, periplasmatic (MISO_GLCt2pp)
   proton [periplasm] + Misonidazole Glucuronide [periplasm] => proton [cytosol] + Misonidazole Glucuronide [cytosol]

711. beta-glucuronidase reaction product export Misonidazole, periplasmatic (MISOtepp)
   Misonidazole [cytosol] => Misonidazole [periplasm]

712. Misonidazole diffusion extracellular to periplasm (MISOtex)
   Misonidazole [extracellular space] <=> Misonidazole [periplasm]

713. Menaquinone Secretion/ Uptake (Menaquinone 8), periplasmatic (MK8tpp)
   Menaquinone 8 [cytosol] <=> Menaquinone 8 [periplasm]

714. Menaquinone 8 diffusion extracellular to periplasm (MQN8tex)
   Menaquinone 8 [extracellular space] <=> Menaquinone 8 [periplasm]

715. Mn2+ diffusion extracellular to periplasm (MN2tex)
   Mn2+ [extracellular space] <=> Mn2+ [periplasm]